BPE_RA2 (Devlin-Moyer/macaw): genome-scale metabolic model of an organism or community that the file does not name
File BPE_RA2.mat in the GitHub repository Devlin-Moyer/macaw.
Automatically generated from KEGG database

The model has 1222 reactions, 1393 metabolites and 825 genes. Metabolites by compartment: system 1393.

Subsystems (reactions, genes):
- Reactions with no subsystem: 93, 179
- Purine metabolism: 60, 39
- Fatty acid biosynthesis: 43, 45
- Pyrimidine metabolism: 37, 27
- Arginine and proline metabolism: 36, 38
- Glycine, serine and threonine metabolism: 31, 43
- Cysteine and methionine metabolism: 27, 25
- Valine, leucine and isoleucine degradation: 25, 51
- Glycolysis / Gluconeogenesis: 23, 49
- Amino sugar and nucleotide sugar metabolism: 23, 21
- Nicotinate and nicotinamide metabolism: 23, 23
- Lipopolysaccharide biosynthesis: 22, 20
- Aminoacyl-tRNA biosynthesis: 22, 33
- Benzoate degradation: 20, 51
- Glyoxylate and dicarboxylate metabolism: 20, 61
- Porphyrin and chlorophyll metabolism: 20, 16
- Phenylalanine, tyrosine and tryptophan biosynthesis: 20, 19
- Phenylalanine metabolism: 20, 58
- Propanoate metabolism: 19, 33
- Arginine biosynthesis: 18, 27
- Pyruvate metabolism: 18, 23
- Fatty acid elongation: 18, 22
- Tryptophan metabolism: 17, 17
- Folate biosynthesis: 16, 13
- Ubiquinone and other terpenoid-quinone biosynthesis: 16, 17
- Biotin metabolism: 16, 39
- Valine, leucine and isoleucine biosynthesis: 15, 19
- Histidine metabolism: 15, 19
- Citrate cycle (TCA cycle): 14, 18
- Thiamine metabolism: 14, 10
- Tyrosine metabolism: 14, 17
- Terpenoid backbone biosynthesis: 14, 10
- Pantothenate and CoA biosynthesis: 13, 19
- Vitamin B6 metabolism: 13, 8
- One carbon pool by folate: 13, 7
- Alanine, aspartate and glutamate metabolism: 12, 20
- Butanoate metabolism: 12, 25
- Fatty acid degradation: 12, 33
- Lysine degradation: 12, 20
- Aminobenzoate degradation: 12, 19
- Lysine biosynthesis: 11, 19
- Glycerophospholipid metabolism: 11, 10
- Pentose phosphate pathway: 11, 26
- Toluene degradation: 11, 16
- Steroid hormone biosynthesis: 11, 13
- beta-Alanine metabolism: 10, 35
- Methane metabolism: 10, 12
- Glutathione metabolism: 9, 10
- Starch and sucrose metabolism: 9, 7
- Chlorocyclohexane and chlorobenzene degradation: 9, 4
- Xylene degradation: 9, 3
- Riboflavin metabolism: 8, 6
- Geraniol degradation: 7, 31
- Limonene and pinene degradation: 7, 23
- Lipoic acid metabolism: 7, 3
- Fluorobenzoate degradation: 7, 3
- Glucosinolate biosynthesis: 7, 2
- Taurine and hypotaurine metabolism: 6, 10
- Caprolactam degradation: 6, 11
- Ascorbate and aldarate metabolism: 6, 6
- Primary bile acid biosynthesis: 6, 4
- Selenocompound metabolism: 6, 8
- Drug metabolism - cytochrome P450: 6, 6
- Nitrogen metabolism: 5, 5
- Cyanoamino acid metabolism: 5, 6
- Glycerolipid metabolism: 5, 8
- Sulfur metabolism: 5, 7
- Fructose and mannose metabolism: 5, 6
- Peptidoglycan biosynthesis: 5, 3
- Chloroalkane and chloroalkene degradation: 5, 9
- Drug metabolism - other enzymes: 5, 3
- Steroid degradation: 5, 13
- D-Alanine metabolism: 4, 6
- Phosphonate and phosphinate metabolism: 4, 12
- 2-Oxocarboxylic acid metabolism: 4, 5
- C5-Branched dibasic acid metabolism: 4, 14
- Isoquinoline alkaloid biosynthesis: 4, 1
- Monobactam biosynthesis: 4, 6
- Naphthalene degradation: 4, 7
- Nitrotoluene degradation: 4, 6
- Pentose and glucuronate interconversions: 3, 16
- Carbon fixation in photosynthetic organisms: 3, 3
- Inositol phosphate metabolism: 3, 3
- Streptomycin biosynthesis: 3, 4
- Carotenoid biosynthesis: 3, 2
- Glycosaminoglycan degradation: 3, 1
- alpha-Linolenic acid metabolism: 3, 2
- Biosynthesis of type II polyketide products: 3, 2
- Galactose metabolism: 2, 3
- Carbon fixation pathways in prokaryotes: 2, 2
- Synthesis and degradation of ketone bodies: 2, 5
- Tropane, piperidine and pyridine alkaloid biosynthesis: 2, 1
- Microbial metabolism in diverse environments: 2, 2
- Polycyclic aromatic hydrocarbon degradation: 2, 1
- D-Arginine and D-ornithine metabolism: 2, 2
- D-Glutamine and D-glutamate metabolism: 2, 3
- Phenylpropanoid biosynthesis: 2, 1
- Furfural degradation: 2, 2
- Styrene degradation: 2, 7
- Biosynthesis of antibiotics: 2, 13
- Polyketide sugar unit biosynthesis: 2, 2
- Phenazine biosynthesis: 1, 1
- Zeatin biosynthesis: 1, 1
- Biosynthesis of amino acids: 1, 1
- Carbon metabolism: 1, 3
- Biosynthesis of siderophore group nonribosomal peptides: 1, 1
- Retinol metabolism: 1, 5
- Sphingolipid metabolism: 1, 1
- Ethylbenzene degradation: 1, 2
- Atrazine degradation: 1, 2
- Glycosphingolipid biosynthesis - globo and isoglobo series: 1, 1
- Biosynthesis of ansamycins: 1, 1
- Metabolism of xenobiotics by cytochrome P450: 1, 5
- Ether lipid metabolism: 1, 1
- Biosynthesis of unsaturated fatty acids: 1, 27
- Insect hormone biosynthesis: 1, 3
- Biosynthesis of secondary metabolites: 1, 6
- Betalain biosynthesis: 1, 1